One subsystem of AGORA2 Streptococcus mitis bv 2 str SK95, a genome-scale metabolic model of Streptococcus mitis bv 2 str SK95, version 2.01: 5 reactions and 3 genes.

- Chloramphenicol + H+ + NADPH <-> H2O + NADP+ + Nitrosochloramphenicol in the cytosol. Chloramphenicol Microbiota nitroreduction, encoded by 1000588.3.939.peg.
- Clonazepam + 3 H+ + 3 NADPH <-> 7-Aminoclonazepam + 2 H2O + 3 NADP+ in the cytosol. Clonazepam Microbiota nitroreduction, encoded by 1000588.3.939.peg.
- Gemcitabine + H2O + H+ -> 2,2-Difluorodeoxyuridine + Ammonium in the cytosol. Cytidine Deaminase (Gemcitabine), encoded by 1000588.3.1840.peg.
- H2O + Lactulose -> D-Fructose + D-Galactose in the extracellular space. B-Galactosidase (Lactulose), Extracellular, encoded by 1000588.3.827_8.peg.
- 3 H+ + 3 NADPH + Nitrazepam, Benzalin, Neozepam <-> 7-Amino Nitrozepam + 2 H2O + 3 NADP+ in the cytosol. Nitrazepam Microbiota nitroreduction, encoded by 1000588.3.939.peg.

Genes: 1000588.3.939.peg, 1000588.3.1840.peg, 1000588.3.827_8.peg

Subsystem: Drug metabolism